Biosynthesis of cofactors - Cobetia sp. D5
KEGG pathway cobd01240
Organism: Cobetia sp. D5 (Prokaryotes > Bacteria > other Gammaproteobacteria > Cobetia)
The steps and any description are KEGG's general ones. This genome's genes are matched to them by orthology.
Only part of this genome's gene assignments is listed here.
Class: Pathway map

Heme biosynthesis, plants and bacteria, glutamate => heme (module M00121, complete in this genome):
(1) L-Glutamate => L-Glutamyl-tRNA(Glu). tRNA(Glu) + L-Glutamate + ATP <=> L-Glutamyl-tRNA(Glu) + Diphosphate + AMP (R05578, EC 6.1.1.17). Catalysed by glutamyl-tRNA synthetase: gltX (U0O11_02480).
(2) L-Glutamyl-tRNA(Glu) => (S)-4-Amino-5-oxopentanoate. L-Glutamyl-tRNA(Glu) + NADPH + H+ <=> (S)-4-Amino-5-oxopentanoate + tRNA(Glu) + NADP+ (R04109, EC 1.2.1.70). Catalysed by glutamyl-tRNA reductase: hemA (U0O11_03235).
(3) (S)-4-Amino-5-oxopentanoate => 5-Aminolevulinate. 5-Aminolevulinate <=> (S)-4-Amino-5-oxopentanoate (R02272, EC 5.4.3.8). Catalysed by glutamate-1-semialdehyde 2,1-aminomutase: hemL (U0O11_17505).
(4) 5-Aminolevulinate => Porphobilinogen. 2 5-Aminolevulinate <=> Porphobilinogen + 2 H2O (R00036, EC 4.2.1.24). Catalysed by porphobilinogen synthase: hemB (U0O11_15635).
(5) Porphobilinogen => Hydroxymethylbilane. 4 Porphobilinogen + H2O <=> Hydroxymethylbilane + 4 Ammonia (R00084, EC 2.5.1.61). Catalysed by hydroxymethylbilane synthase: hemC (U0O11_00565).
(6) Hydroxymethylbilane => Uroporphyrinogen III. Reaction R03165.
(7) Uroporphyrinogen III => Coproporphyrinogen III. Uroporphyrinogen III <=> Coproporphyrinogen III + 4 CO2 (R03197, EC 4.1.1.37). Catalysed by uroporphyrinogen decarboxylase: hemE (U0O11_00270).
(8) Coproporphyrinogen III => Protoporphyrinogen IX. Coproporphyrinogen III + Oxygen <=> Protoporphyrinogen IX + 2 CO2 + 2 H2O (R03220, EC 1.3.3.3). Catalysed by coproporphyrinogen III oxidase: hemF (U0O11_14730).
(9) Protoporphyrinogen IX => Protoporphyrin. Protoporphyrinogen IX + 3 Acceptor <=> Protoporphyrin + 3 Reduced acceptor (R12605, EC 1.3.99.-). Catalysed by protoporphyrinogen IX oxidase: hemJ (U0O11_17495).
(10) Protoporphyrin => Heme. Protoporphyrin + Fe2+ <=> Heme + 2 H+ (R00310, EC 4.98.1.1). Catalysed by protoporphyrin/coproporphyrin ferrochelatase: hemH (U0O11_01625).

Ubiquinone biosynthesis, prokaryotes, chorismate (+ polyprenyl-PP) => ubiquinol (module M00117, complete in this genome):
(1) Chorismate <=> 4-Hydroxybenzoate. Reaction R01302.
(2) 4-Hydroxybenzoate + all-trans-Polyprenyl diphosphate => 4-Hydroxy-3-polyprenylbenzoate. all-trans-Polyprenyl diphosphate + 4-Hydroxybenzoate <=> 4-Hydroxy-3-polyprenylbenzoate + Diphosphate (R05000, EC 2.5.1.39). Catalysed by 4-hydroxybenzoate polyprenyltransferase: ubiA (U0O11_17290).
(3) 4-Hydroxy-3-polyprenylbenzoate => 2-Polyprenylphenol. 2-Polyprenylphenol + CO2 <=> 4-Hydroxy-3-polyprenylbenzoate (R04985, EC 4.1.1.98). Catalysed by 4-hydroxy-3-polyprenylbenzoate decarboxylase: ubiD (U0O11_15675).
(4) 2-Polyprenylphenol => 2-Polyprenyl-6-hydroxyphenol. Reaction R08768.
(5) 2-Polyprenyl-6-hydroxyphenol => 2-Polyprenyl-6-methoxyphenol. 2-Polyprenyl-6-hydroxyphenol + S-Adenosyl-L-methionine <=> 2-Polyprenyl-6-methoxyphenol + S-Adenosyl-L-homocysteine (R08769, EC 2.1.1.222). Catalysed by 2-polyprenyl-6-hydroxyphenyl methylase / 3-demethylubiquinone-9 3-methyltransferase: ubiG (U0O11_08380).
(6) 2-Polyprenyl-6-methoxyphenol => 2-Methoxy-6-all-trans-polyprenyl-1,4-benzoquinol. 2-Polyprenyl-6-methoxyphenol + Oxygen <=> 2-Methoxy-6-all-trans-polyprenyl-1,4-benzoquinol + H2O (R12658, EC 1.14.13.-). Catalysed by 2-octaprenyl-6-methoxyphenol hydroxylase: ubiH (U0O11_00150).
(7) 2-Methoxy-6-all-trans-polyprenyl-1,4-benzoquinol => 5-Methoxy-2-methyl-3-(all-trans-polyprenyl)benzene-1,4-diol. S-Adenosyl-L-methionine + 2-Methoxy-6-all-trans-polyprenyl-1,4-benzoquinol <=> S-Adenosyl-L-homocysteine + 5-Methoxy-2-methyl-3-(all-trans-polyprenyl)benzene-1,4-diol (R09737, EC 2.1.1.201). Catalysed by demethylmenaquinone methyltransferase / 2-methoxy-6-polyprenyl-1,4-benzoquinol methylase: ubiE (U0O11_15595).
(8) 5-Methoxy-2-methyl-3-(all-trans-polyprenyl)benzene-1,4-diol => 3-Demethylubiquinol. 5-Methoxy-2-methyl-3-(all-trans-polyprenyl)benzene-1,4-diol + Reduced acceptor + Oxygen <=> 3-Demethylubiquinol + Acceptor + H2O (R12067, EC 1.14.99.60). Catalysed by 3-demethoxyubiquinol 3-hydroxylase: coq7 (U0O11_01700).
(9) 3-Demethylubiquinol => Ubiquinol. S-Adenosyl-L-methionine + 3-Demethylubiquinol <=> S-Adenosyl-L-homocysteine + Ubiquinol (R12657, EC 2.1.1.64). Catalysed by 2-polyprenyl-6-hydroxyphenyl methylase / 3-demethylubiquinone-9 3-methyltransferase: ubiG.

Riboflavin biosynthesis, plants and bacteria, GTP => riboflavin/FMN/FAD (module M00125, complete in this genome):
(1) GTP => 2,5-Diamino-6-(5-phospho-D-ribosylamino)pyrimidin-4(3H)-one. GTP + 4 H2O <=> Formate + 2,5-Diamino-6-(5-phospho-D-ribosylamino)pyrimidin-4(3H)-one + 2 Orthophosphate (R00425, EC 3.5.4.25). Catalysed by GTP cyclohydrolase II: ribA (U0O11_00265); 3,4-dihydroxy 2-butanone 4-phosphate synthase / GTP cyclohydrolase II: ribBA (U0O11_13060).
(2) 2,5-Diamino-6-(5-phospho-D-ribosylamino)pyrimidin-4(3H)-one => 5-Amino-6-(5'-phosphoribosylamino)uracil. 2,5-Diamino-6-(5-phospho-D-ribosylamino)pyrimidin-4(3H)-one + H2O <=> 5-Amino-6-(5'-phosphoribosylamino)uracil + Ammonia (R03459, EC 3.5.4.26). Catalysed by diaminohydroxyphosphoribosylaminopyrimidine deaminase / 5-amino-6-(5-phosphoribosylamino)uracil reductase: ribD (U0O11_13065).
(3) 5-Amino-6-(5'-phosphoribosylamino)uracil => 5-Amino-6-(5'-phospho-D-ribitylamino)uracil. 5-Amino-6-(5'-phospho-D-ribitylamino)uracil + NADP+ <=> 5-Amino-6-(5'-phosphoribosylamino)uracil + NADPH + H+ (R03458, EC 1.1.1.193). Catalysed by diaminohydroxyphosphoribosylaminopyrimidine deaminase / 5-amino-6-(5-phosphoribosylamino)uracil reductase: ribD.
(4) 5-Amino-6-(5'-phospho-D-ribitylamino)uracil => 5-Amino-6-(1-D-ribitylamino)uracil. Reaction R07280.
(5) New starting compound: D-Ribulose 5-phosphate => L-3,4-Dihydroxybutan-2-one 4-phosphate. D-Ribulose 5-phosphate <=> L-3,4-Dihydroxybutan-2-one 4-phosphate + Formate (R07281, EC 4.1.99.12). Catalysed by 3,4-dihydroxy 2-butanone 4-phosphate synthase / GTP cyclohydrolase II: ribBA.
(6) 5-Amino-6-(1-D-ribitylamino)uracil + L-3,4-Dihydroxybutan-2-one 4-phosphate => 6,7-Dimethyl-8-(D-ribityl)lumazine. 5-Amino-6-(1-D-ribitylamino)uracil + L-3,4-Dihydroxybutan-2-one 4-phosphate <=> 6,7-Dimethyl-8-(D-ribityl)lumazine + 2 H2O + Orthophosphate (R04457, EC 2.5.1.78). Catalysed by 6,7-dimethyl-8-ribityllumazine synthase: ribE (U0O11_13055).
(7) 6,7-Dimethyl-8-(D-ribityl)lumazine => Riboflavin. Reaction R00066.
(8) Riboflavin => FMN. Reaction R00549.
(9) FMN => FAD. Reaction R00161.

Pantothenate biosynthesis, valine/L-aspartate => pantothenate (module M00119, complete in this genome):
(1) L-Valine <=> 3-Methyl-2-oxobutanoic acid. L-Valine + 2-Oxoglutarate <=> 3-Methyl-2-oxobutanoic acid + L-Glutamate (R01214, EC 2.6.1.42). Catalysed by branched-chain amino acid aminotransferase: U0O11_01370.
(2) 3-Methyl-2-oxobutanoic acid => 2-Dehydropantoate. 5,10-Methylenetetrahydrofolate + 3-Methyl-2-oxobutanoic acid + H2O <=> Tetrahydrofolate + 2-Dehydropantoate (R01226, EC 2.1.2.11). Catalysed by 3-methyl-2-oxobutanoate hydroxymethyltransferase: panB (U0O11_00790).
(3) 2-Dehydropantoate => (R)-Pantoate. Reaction R02472.
(4) New starting compound: L-Aspartate => beta-Alanine. L-Aspartate <=> beta-Alanine + CO2 (R00489, EC 4.1.1.11). Catalysed by aspartate 1-decarboxylase: panD (U0O11_00780).
(5) (R)-Pantoate + beta-Alanine => Pantothenate. ATP + (R)-Pantoate + beta-Alanine <=> AMP + Diphosphate + Pantothenate (R02473, EC 6.3.2.1). Catalysed by pantoate--beta-alanine ligase: panC (U0O11_00785).

Coenzyme A biosynthesis, pantothenate => CoA (module M00120, complete in this genome):
(1) Pantothenate => D-4'-Phosphopantothenate. Reaction R03018.
(2) D-4'-Phosphopantothenate => (R)-4'-Phosphopantothenoyl-L-cysteine. CTP + D-4'-Phosphopantothenate + L-Cysteine <=> CMP + Diphosphate + (R)-4'-Phosphopantothenoyl-L-cysteine (R04231, EC 6.3.2.5). Catalysed by phosphopantothenoylcysteine decarboxylase / phosphopantothenate---cysteine ligase: coaBC (U0O11_15905).
(3) (R)-4'-Phosphopantothenoyl-L-cysteine => Pantetheine 4'-phosphate. (R)-4'-Phosphopantothenoyl-L-cysteine <=> Pantetheine 4'-phosphate + CO2 (R03269, EC 4.1.1.36). Catalysed by phosphopantothenoylcysteine decarboxylase / phosphopantothenate---cysteine ligase: coaBC.
(4) Pantetheine 4'-phosphate => Dephospho-CoA. ATP + Pantetheine 4'-phosphate <=> Diphosphate + Dephospho-CoA (R03035, EC 2.7.7.3). Catalysed by pantetheine-phosphate adenylyltransferase: coaD (U0O11_15335).
(5) Dephospho-CoA => CoA. ATP + Dephospho-CoA <=> ADP + CoA (R00130, EC 2.7.1.24). Catalysed by dephospho-CoA kinase: coaE (U0O11_03695).

Pyridoxal phosphate biosynthesis, erythrose-4P => pyridoxal-P (module M00124, complete in this genome):
(1) D-Erythrose 4-phosphate <=> 4-Phospho-D-erythronate. Reaction R01825.
(2) 4-Phospho-D-erythronate <=> 2-Oxo-3-hydroxy-4-phosphobutanoate. 4-Phospho-D-erythronate + NAD+ <=> 2-Oxo-3-hydroxy-4-phosphobutanoate + NADH + H+ (R04210, EC 1.1.1.290). Catalysed by erythronate-4-phosphate dehydrogenase: pdxB (U0O11_14150).
(3) 2-Oxo-3-hydroxy-4-phosphobutanoate <=> O-Phospho-4-hydroxy-L-threonine. O-Phospho-4-hydroxy-L-threonine + 2-Oxoglutarate <=> 2-Oxo-3-hydroxy-4-phosphobutanoate + L-Glutamate (R05085, EC 2.6.1.52). Catalysed by phosphoserine aminotransferase: serC (U0O11_13540).
(4) O-Phospho-4-hydroxy-L-threonine => 2-Amino-3-oxo-4-phosphonooxybutyrate. Reaction R05681.
(5) 2-Amino-3-oxo-4-phosphonooxybutyrate => 3-Amino-2-oxopropyl phosphate. Reaction R07406.
(6) 3-Amino-2-oxopropyl phosphate => Pyridoxine phosphate. 3-Amino-2-oxopropyl phosphate + 1-Deoxy-D-xylulose 5-phosphate <=> Pyridoxine phosphate + Orthophosphate + 2 H2O (R05838, EC 2.6.99.2). Catalysed by pyridoxine 5-phosphate synthase: pdxJ (U0O11_04630).
(7) Pyridoxine phosphate => Pyridoxal phosphate. Pyridoxine phosphate + Oxygen <=> Hydrogen peroxide + Pyridoxal phosphate (R00278, EC 1.4.3.5). Catalysed by pyridoxamine 5'-phosphate oxidase: pdxH (U0O11_08155).

Lipoic acid biosynthesis, plants and bacteria, octanoyl-ACP => dihydrolipoyl-E2/H (module M00881, complete in this genome):
(1) Octanoyl-[acp] => [Lipoyl-carrier protein E2]-N6-octanoyl-L-lysine. Octanoyl-[acp] + Lipoyl-carrier protein E2 <=> [Lipoyl-carrier protein E2]-N6-octanoyl-L-lysine + Acyl-carrier protein (R12427, EC 2.3.1.181). Catalysed by lipoyl(octanoyl) transferase: lipB (U0O11_04160).
(2) [Lipoyl-carrier protein E2]-N6-octanoyl-L-lysine => Enzyme N6-(dihydrolipoyl)lysine. [Lipoyl-carrier protein E2]-N6-octanoyl-L-lysine + [Fe-S] cluster scaffold protein carrying a [4Fe-4S]2+ cluster + 2 S-Adenosyl-L-methionine + 2 Reduced [2Fe-2S] ferredoxin + 8 H+ <=> Enzyme N6-(dihydrolipoyl)lysine + [Fe-S] cluster scaffold protein + 2 Hydrogen sulfide + 4 Fe2+ + 2 L-Methionine + 2 5'-Deoxyadenosine + 2 Oxidized [2Fe-2S] ferredoxin (R12423, EC 2.8.1.8). Catalysed by lipoyl synthase: lipA (U0O11_04165).
(3) From the substrate of step 1: Octanoyl-[acp] => [Glycine cleavage system H]-N6-octanoyl-L-lysine. Octanoyl-[acp] + Glycine cleavage system H <=> [Glycine cleavage system H]-N6-octanoyl-L-lysine + Acyl-carrier protein (R12428, EC 2.3.1.181). Catalysed by lipoyl(octanoyl) transferase: lipB.
(4) [Glycine cleavage system H]-N6-octanoyl-L-lysine => Dihydrolipoylprotein. [Glycine cleavage system H]-N6-octanoyl-L-lysine + [Fe-S] cluster scaffold protein carrying a [4Fe-4S]2+ cluster + 2 S-Adenosyl-L-methionine + 2 Reduced [2Fe-2S] ferredoxin + 8 H+ <=> Dihydrolipoylprotein + [Fe-S] cluster scaffold protein + 2 Hydrogen sulfide + 4 Fe2+ + 2 L-Methionine + 2 5'-Deoxyadenosine + 2 Oxidized [2Fe-2S] ferredoxin (R12424, EC 2.8.1.8). Catalysed by lipoyl synthase: lipA.

Adenine ribonucleotide biosynthesis, IMP => ADP,ATP (module M00049, complete in this genome):
(1) IMP => N6-(1,2-Dicarboxyethyl)-AMP. Reaction R01135.
(2) N6-(1,2-Dicarboxyethyl)-AMP => AMP. N6-(1,2-Dicarboxyethyl)-AMP <=> Fumarate + AMP (R01083, EC 4.3.2.2). Catalysed by adenylosuccinate lyase: purB (U0O11_13805).
(3) AMP => ADP. ATP + AMP <=> 2 ADP (R00127, EC 2.7.4.3). Catalysed by adenylate kinase: adk (U0O11_14885).
(4) ADP => ATP. ATP + NDP <=> ADP + Nucleoside triphosphate (R00331, EC 2.7.4.6). Catalysed by nucleoside-diphosphate kinase: ndk (U0O11_14650).

Biotin biosynthesis, pimeloyl-ACP/CoA => biotin (module M00123, complete in this genome):
(1) Pimeloyl-[acyl-carrier protein] => 8-Amino-7-oxononanoate. Reaction R10124.
(2) New starting compound: Pimeloyl-CoA => 8-Amino-7-oxononanoate. Reaction R03210.
(3) 8-Amino-7-oxononanoate => 7,8-Diaminononanoate. S-Adenosyl-L-methionine + 8-Amino-7-oxononanoate <=> S-Adenosyl-4-methylthio-2-oxobutanoate + 7,8-Diaminononanoate (R03231, EC 2.6.1.62). Catalysed by adenosylmethionine---8-amino-7-oxononanoate aminotransferase: bioA (U0O11_11965).
(4) 7,8-Diaminononanoate => Dethiobiotin. ATP + 7,8-Diaminononanoate + CO2 <=> ADP + Orthophosphate + Dethiobiotin (R03182, EC 6.3.3.3). Catalysed by dethiobiotin synthetase: bioD (U0O11_03940).
(5) Dethiobiotin => Biotin. Dethiobiotin + Sulfur donor + 2 S-Adenosyl-L-methionine + 2 e- + 2 H+ <=> Biotin + 2 L-Methionine + 2 5'-Deoxyadenosine (R01078, EC 2.8.1.6). Catalysed by biotin synthase: bioB (U0O11_03960).

Glutathione biosynthesis, glutamate => glutathione (module M00118, complete in this genome):
(1) L-Glutamate => gamma-L-Glutamyl-L-cysteine. ATP + L-Glutamate + L-Cysteine <=> ADP + Orthophosphate + gamma-L-Glutamyl-L-cysteine (R00894, EC 6.3.2.2). Catalysed by glutamate---cysteine ligase: gshA (U0O11_13475).
(2) gamma-L-Glutamyl-L-cysteine => Glutathione. ATP + gamma-L-Glutamyl-L-cysteine + Glycine <=> ADP + Orthophosphate + Glutathione (R00497, EC 6.3.2.3). Catalysed by glutathione synthase: gshB (U0O11_00190).

Pimeloyl-ACP biosynthesis, BioC-BioH pathway, malonyl-ACP => pimeloyl-ACP (module M00572, partly present):
(1) Malonyl-[acyl-carrier protein] => Malonyl-[acp] methyl ester. Reaction R09543.
(2) Malonyl-[acp] methyl ester => 3-Ketoglutaryl-[acp] methyl ester. Malonyl-[acp] methyl ester + Malonyl-[acyl-carrier protein] <=> 3-Ketoglutaryl-[acp] methyl ester + CO2 + Acyl-carrier protein (R10115, EC 2.3.1.41). Catalysed by 3-oxoacyl-[acyl-carrier-protein] synthase I: U0O11_13645.
(3) 3-Ketoglutaryl-[acp] methyl ester => 3-Hydroxyglutaryl-[acp] methyl ester. 3-Ketoglutaryl-[acp] methyl ester + NADPH + H+ <=> 3-Hydroxyglutaryl-[acp] methyl ester + NADP+ (R10116, EC 1.1.1.100). Catalysed by 3-oxoacyl-[acyl-carrier protein] reductase: U0O11_04190.
(4) 3-Hydroxyglutaryl-[acp] methyl ester => Enoylglutaryl-[acp] methyl ester. 3-Hydroxyglutaryl-[acp] methyl ester <=> Enoylglutaryl-[acp] methyl ester + H2O (R10117, EC 4.2.1.59). Catalysed by 3-hydroxyacyl-[acyl-carrier-protein] dehydratase: fabZ (U0O11_15725).
(5) Enoylglutaryl-[acp] methyl ester => Glutaryl-[acp] methyl ester. Reaction R10118.
(6) Glutaryl-[acp] methyl ester => 3-Ketopimeloyl-[acp] methyl ester. Glutaryl-[acp] methyl ester + Malonyl-[acyl-carrier protein] <=> 3-Ketopimeloyl-[acp] methyl ester + CO2 + Acyl-carrier protein (R10119, EC 2.3.1.41). Catalysed by 3-oxoacyl-[acyl-carrier-protein] synthase I: U0O11_13645.
(7) 3-Ketopimeloyl-[acp] methyl ester => 3-Hydroxypimeloyl-[acp] methyl ester. 3-Ketopimeloyl-[acp] methyl ester + NADPH + H+ <=> 3-Hydroxypimeloyl-[acp] methyl ester + NADP+ (R10120, EC 1.1.1.100). Catalysed by 3-oxoacyl-[acyl-carrier protein] reductase: U0O11_04190.
(8) 3-Hydroxypimeloyl-[acp] methyl ester => Enoylpimeloyl-[acp] methyl ester. 3-Hydroxypimeloyl-[acp] methyl ester <=> Enoylpimeloyl-[acp] methyl ester + H2O (R10121, EC 4.2.1.59). Catalysed by 3-hydroxyacyl-[acyl-carrier-protein] dehydratase: fabZ.
(9) Enoylpimeloyl-[acp] methyl ester => Pimeloyl-[acyl-carrier protein] methyl ester. Reaction R10122.
(10) Pimeloyl-[acyl-carrier protein] methyl ester => Pimeloyl-[acyl-carrier protein]. Pimeloyl-[acyl-carrier protein] methyl ester + H2O <=> Pimeloyl-[acyl-carrier protein] + Methanol (R09725, EC 3.1.1.85). Catalysed by pimeloyl-[acyl-carrier protein] methyl ester esterase: U0O11_03950.

Siroheme biosynthesis, glutamyl-tRNA => siroheme (module M00846, partly present):
(1) L-Glutamyl-tRNA(Glu) => (S)-4-Amino-5-oxopentanoate. Reaction R04109 (hemA), as in step 2 of module M00121.
(2) (S)-4-Amino-5-oxopentanoate => 5-Aminolevulinate. Reaction R02272 (hemL), as in step 3 of module M00121.
(3) 5-Aminolevulinate => Porphobilinogen. Reaction R00036 (hemB), as in step 4 of module M00121.
(4) Porphobilinogen => Hydroxymethylbilane. Reaction R00084 (hemC), as in step 5 of module M00121.
(5) Hydroxymethylbilane => Uroporphyrinogen III. Reaction R03165.
(6) Uroporphyrinogen III => Precorrin 2. 2 S-Adenosyl-L-methionine + Uroporphyrinogen III <=> 2 S-Adenosyl-L-homocysteine + Precorrin 2 (R03194, EC 2.1.1.107). Catalysed by uroporphyrin-III C-methyltransferase / precorrin-2 dehydrogenase / sirohydrochlorin ferrochelatase: cobA (U0O11_03905); uroporphyrin-III C-methyltransferase: cobA (U0O11_15110).
(7) Precorrin 2 => Sirohydrochlorin. Precorrin 2 + NAD+ <=> Sirohydrochlorin + NADH + H+ (R03947, EC 1.3.1.76). Catalysed by uroporphyrin-III C-methyltransferase / precorrin-2 dehydrogenase / sirohydrochlorin ferrochelatase: cobA.
(8) Sirohydrochlorin => Siroheme. Siroheme + 2 H+ <=> Fe2+ + Sirohydrochlorin (R02864, EC 4.99.1.4). Catalysed by uroporphyrin-III C-methyltransferase / precorrin-2 dehydrogenase / sirohydrochlorin ferrochelatase: cobA.

NAD biosynthesis, aspartate => quinolinate => NAD (module M00115, partly present):
(1) L-Aspartate => Iminoaspartate. L-Aspartate + Oxygen <=> Iminoaspartate + Hydrogen peroxide (R00481, EC 1.4.3.16). Catalysed by L-aspartate oxidase: nadB (U0O11_12200).
(2) Iminoaspartate => Quinolinate. Quinolinate + 2 H2O + Orthophosphate <=> Iminoaspartate + Glycerone phosphate (R04292, EC 2.5.1.72). Catalysed by quinolinate synthase: nadA (U0O11_14995).
(3) Quinolinate => Nicotinate D-ribonucleotide. Nicotinate D-ribonucleotide + Diphosphate + CO2 <=> Quinolinate + 5-Phospho-alpha-D-ribose 1-diphosphate (R03348, EC 2.4.2.19). Catalysed by nicotinate-nucleotide pyrophosphorylase (carboxylating): nadC (U0O11_14910).
(4) Nicotinate D-ribonucleotide => Deamino-NAD+. ATP + Nicotinate D-ribonucleotide <=> Diphosphate + Deamino-NAD+ (R03005, EC 2.7.7.18). Catalysed by nicotinate-nucleotide adenylyltransferase: nadD (U0O11_04115).
(5) Deamino-NAD+ => NAD+. Reaction R00189 or R00257.

Pyrimidine ribonucleotide biosynthesis, UMP => UDP/UTP,CDP/CTP (module M00052, partly present):
(1) UMP <=> UDP. ATP + UMP <=> ADP + UDP (R00158, EC 2.7.4.22). Catalysed by uridylate kinase: pyrH (U0O11_15770).
(2) UDP <=> UTP. ATP + UDP <=> ADP + UTP (R00156, EC 2.7.4.6). Catalysed by nucleoside-diphosphate kinase: ndk.
(3) UTP => CTP. Reaction R00571 or R00573.
(4) CTP <=> CDP. ATP + CDP <=> ADP + CTP (R00570, EC 2.7.4.6). Catalysed by nucleoside-diphosphate kinase: ndk.

C1-unit interconversion, prokaryotes (module M00140, partly present):
(1) Tetrahydrofolate => 5,10-Methylenetetrahydrofolate. 5,10-Methylenetetrahydrofolate + Glycine + H2O <=> Tetrahydrofolate + L-Serine (R00945, EC 2.1.2.1). Catalysed by glycine hydroxymethyltransferase: glyA (U0O11_02210), glyA (U0O11_13120).
(2) 5,10-Methylenetetrahydrofolate <=> 5,10-Methenyltetrahydrofolate. 5,10-Methylenetetrahydrofolate + NADP+ <=> 5,10-Methenyltetrahydrofolate + NADPH (R01220, EC 1.5.1.5). Catalysed by methylenetetrahydrofolate dehydrogenase (NADP+) / methenyltetrahydrofolate cyclohydrolase: folD (U0O11_12520).
(3) 5,10-Methenyltetrahydrofolate <=> 10-Formyltetrahydrofolate. 5,10-Methenyltetrahydrofolate + H2O <=> 10-Formyltetrahydrofolate + H+ (R01655, EC 3.5.4.9). Catalysed by methylenetetrahydrofolate dehydrogenase (NADP+) / methenyltetrahydrofolate cyclohydrolase: folD.
(4) 10-Formyltetrahydrofolate => Tetrahydrofolate. Reaction R00943.

Thiamine biosynthesis, archaea, AIR (+ NAD+) => TMP/TPP (module M00896, partly present):
(1) Glycine + NAD+ => ADP-5-ethyl-4-methylthiazole-2-carboxylate. Reaction R12026.
(2) ADP-5-ethyl-4-methylthiazole-2-carboxylate => 2-(2-Carboxy-4-methylthiazol-5-yl)ethyl phosphate. Reaction R10711.
(3) New starting compound: Aminoimidazole ribotide => 4-Amino-2-methyl-5-(phosphooxymethyl)pyrimidine. Aminoimidazole ribotide + S-Adenosyl-L-methionine <=> 4-Amino-2-methyl-5-(phosphooxymethyl)pyrimidine + 5'-Deoxyadenosine + L-Methionine + Formate + CO (R03472, EC 4.1.99.17). Catalysed by phosphomethylpyrimidine synthase: thiC (U0O11_13310).
(4) 4-Amino-2-methyl-5-(phosphooxymethyl)pyrimidine => 4-Amino-5-hydroxymethyl-2-methylpyrimidine diphosphate. Reaction R04509.
(5) 4-Amino-5-hydroxymethyl-2-methylpyrimidine diphosphate + 2-(2-Carboxy-4-methylthiazol-5-yl)ethyl phosphate => Thiamin monophosphate. 4-Amino-5-hydroxymethyl-2-methylpyrimidine diphosphate + 2-(2-Carboxy-4-methylthiazol-5-yl)ethyl phosphate <=> Thiamin monophosphate + Diphosphate + CO2 (R10712, EC 2.5.1.3). Catalysed by thiamine-phosphate pyrophosphorylase: thiE (U0O11_11490).
(6) Thiamin monophosphate => Thiamin diphosphate. ATP + Thiamin monophosphate <=> ADP + Thiamin diphosphate (R00617, EC 2.7.4.16). Catalysed by thiamine-monophosphate kinase: thiL (U0O11_13045).

Further reactions:
* Demethylmenaquinol => Menaquinol. Demethylmenaquinol + S-Adenosyl-L-methionine <=> Menaquinol + S-Adenosyl-L-homocysteine (R09736, EC 2.1.1.163). Catalysed by demethylmenaquinone methyltransferase / 2-methoxy-6-polyprenyl-1,4-benzoquinol methylase: ubiE.
* Cob(II)yrinate a,c diamide => Adenosyl cobyrinate a,c diamide. 2 ATP + 2 Cob(II)yrinate a,c diamide + [Reduced NADPH---hemoprotein reductase] <=> 2 Triphosphate + 2 Adenosyl cobyrinate a,c diamide + [Oxidized NADPH---hemoprotein reductase] (R12184, EC 2.5.1.17). Catalysed by cob(I)alamin adenosyltransferase: cobO (U0O11_03865).
* Coproporphyrin III => Fe-coproporphyrin III. Fe-coproporphyrin III + 2 H+ <=> Coproporphyrin III + Fe2+ (R11329, EC 4.99.1.9). Catalysed by protoporphyrin/coproporphyrin ferrochelatase: hemH.
* Glycine => Iminoglycine. Glycine + Oxygen <=> Iminoglycine + Hydrogen peroxide (R07463, EC 1.4.3.19). Catalysed by glycine oxidase: thiO (U0O11_12815), thiO (U0O11_16380).
* 7,8-Dihydroneopterin => 6-(Hydroxymethyl)-7,8-dihydropterin. 7,8-Dihydroneopterin <=> Glycolaldehyde + 6-(Hydroxymethyl)-7,8-dihydropterin (R03504, EC 4.1.2.25). Catalysed by 7,8-dihydroneopterin aldolase/epimerase/oxygenase: folB (U0O11_15205).
* 6-(Hydroxymethyl)-7,8-dihydropterin => Dihydropteroate. 6-(Hydroxymethyl)-7,8-dihydropterin + 4-Aminobenzoate <=> Dihydropteroate + H2O (R03066, EC 2.5.1.15). Catalysed by dihydropteroate synthase: folP (U0O11_00710).
* 6-Hydroxymethyl-7,8-dihydropterin diphosphate => Dihydropteroate. 6-Hydroxymethyl-7,8-dihydropterin diphosphate + 4-Aminobenzoate <=> Diphosphate + Dihydropteroate (R03067, EC 2.5.1.15). Catalysed by dihydropteroate synthase: folP.
* D-Glucose 1-phosphate => UDP-glucose. UTP + D-Glucose 1-phosphate <=> Diphosphate + UDP-glucose (R00289, EC 2.7.7.9). Catalysed by UTP--glucose-1-phosphate uridylyltransferase: galU (U0O11_08390).
* L-Glutamine => Carbamoyl phosphate. 2 ATP + L-Glutamine + HCO3- + H2O <=> 2 ADP + Orthophosphate + L-Glutamate + Carbamoyl phosphate (R00575, EC 6.3.5.5). Catalysed by carbamoyl-phosphate synthase large subunit: carB (U0O11_00680); carbamoyl-phosphate synthase small subunit: carA (U0O11_00675).
* Carbamoyl phosphate => N-Carbamoyl-L-aspartate. Carbamoyl phosphate + L-Aspartate <=> Orthophosphate + N-Carbamoyl-L-aspartate (R01397, EC 2.1.3.2). Catalysed by aspartate carbamoyltransferase catalytic subunit: U0O11_00215.
* Orotate + 5-Phospho-alpha-D-ribose 1-diphosphate => Orotidine 5'-phosphate. Orotidine 5'-phosphate + Diphosphate <=> Orotate + 5-Phospho-alpha-D-ribose 1-diphosphate (R01870, EC 2.4.2.10). Catalysed by orotate phosphoribosyltransferase: pyrE (U0O11_17175).
* Orotidine 5'-phosphate => UMP. Orotidine 5'-phosphate <=> UMP + CO2 (R00965, EC 4.1.1.23). Catalysed by orotidine-5'-phosphate decarboxylase: pyrF (U0O11_03850).
* GTP => (8S)-3',8-Cyclo-7,8-dihydroguanosine 5'-triphosphate. GTP + S-Adenosyl-L-methionine + Reduced acceptor <=> (8S)-3',8-Cyclo-7,8-dihydroguanosine 5'-triphosphate + 5'-Deoxyadenosine + L-Methionine + Acceptor (R09394, EC 4.1.99.22). Catalysed by GTP 3',8-cyclase: moaA (U0O11_12000).
* (8S)-3',8-Cyclo-7,8-dihydroguanosine 5'-triphosphate => Precursor Z. (8S)-3',8-Cyclo-7,8-dihydroguanosine 5'-triphosphate + H2O <=> Precursor Z + Diphosphate (R11372, EC 4.6.1.17). Catalysed by cyclic pyranopterin monophosphate synthase: moaC (U0O11_12010).
* Molybdopterin => Adenylated molybdopterin. ATP + Molybdopterin <=> Diphosphate + Adenylated molybdopterin (R09726, EC 2.7.7.75). Catalysed by molybdopterin adenylyltransferase: moaB (U0O11_08055).
* 8-Amino-7-(carboxyamino)nonanoate => Dethiobiotin. 8-Amino-7-(carboxyamino)nonanoate + ATP <=> Dethiobiotin + ADP + Orthophosphate (R12934, EC 6.3.3.3). Catalysed by dethiobiotin synthetase: bioD.
* Chorismate => 4-Amino-4-deoxychorismate. Chorismate + L-Glutamine <=> 4-Amino-4-deoxychorismate + L-Glutamate (R01716, EC 2.6.1.85). Catalysed by para-aminobenzoate synthetase component I: pabB (U0O11_02785).
* 4-Amino-4-deoxychorismate => 4-Aminobenzoate. 4-Amino-4-deoxychorismate <=> 4-Aminobenzoate + Pyruvate (R05553, EC 4.1.3.38). Catalysed by 4-amino-4-deoxychorismate lyase: pabC (U0O11_04460).
* Heme => Heme O. Heme + H2O + trans,trans-Farnesyl diphosphate <=> Heme O + Diphosphate (R07411, EC 2.5.1.141). Catalysed by heme o synthase: cyoE (U0O11_02185).
* Heme O => Heme A. Heme O + H2O + 2 Acceptor <=> Heme A + 2 Reduced acceptor (R07412, EC 1.17.99.9). Catalysed by heme a synthase: U0O11_04800.
* GTP => 7,8-Dihydroneopterin 3'-triphosphate. GTP + H2O <=> 7,8-Dihydroneopterin 3'-triphosphate + Formate (R00424, EC 3.5.4.16). Catalysed by GTP cyclohydrolase IA: folE (U0O11_03975).
* 4-Methyl-5-(2-phosphooxyethyl)thiazole + 4-Amino-5-hydroxymethyl-2-methylpyrimidine diphosphate => Thiamin monophosphate. 4-Amino-5-hydroxymethyl-2-methylpyrimidine diphosphate + 4-Methyl-5-(2-phosphooxyethyl)thiazole <=> Diphosphate + Thiamin monophosphate (R03223, EC 2.5.1.3). Catalysed by thiamine-phosphate pyrophosphorylase: thiE.
* UDP-glucuronate <=> UDP-D-galacturonate (R01385, EC 5.1.3.6). Catalysed by UDP-glucuronate 4-epimerase: U0O11_06080.
* 5-(2-Hydroxyethyl)-4-methylthiazole => 4-Methyl-5-(2-phosphooxyethyl)thiazole. ATP + 5-(2-Hydroxyethyl)-4-methylthiazole <=> ADP + 4-Methyl-5-(2-phosphooxyethyl)thiazole (R04448, EC 2.7.1.50). Catalysed by hydroxyethylthiazole kinase: thiM (U0O11_11485).
* Enzyme N6-(dihydrolipoyl)lysine <=> Enzyme N6-(lipoyl)lysine. Enzyme N6-(dihydrolipoyl)lysine + NAD+ <=> Enzyme N6-(lipoyl)lysine + NADH + H+ (R07618, EC 1.8.1.4). Catalysed by dihydrolipoyl dehydrogenase: lpdA (U0O11_02535), U0O11_05770.
* L-Methionine => S-Adenosyl-L-methionine. Orthophosphate + Diphosphate + S-Adenosyl-L-methionine <=> ATP + L-Methionine + H2O (R00177, EC 2.5.1.6). Catalysed by S-adenosylmethionine synthetase: metK (U0O11_17055).
* Nicotinate => Nicotinate D-ribonucleotide. Nicotinate D-ribonucleotide + Diphosphate + ADP + Orthophosphate <=> Nicotinate + 5-Phospho-alpha-D-ribose 1-diphosphate + ATP + H2O + H+ (R01724, EC 6.3.4.21). Catalysed by nicotinate phosphoribosyltransferase: pncB (U0O11_13340).
* Cob(I)alamin => Cobamide coenzyme. ATP + Cob(I)alamin <=> Triphosphate + Cobamide coenzyme (R01492, EC 2.5.1.17). Catalysed by cob(I)alamin adenosyltransferase: cobO.

Other genes on the map:
* folK (U0O11_00795): 2-amino-4-hydroxy-6-hydroxymethyldihydropteridine diphosphokinase [K00950; EC 2.7.6.3]
* folK (U0O11_15200): 2-amino-4-hydroxy-6-hydroxymethyldihydropteridine diphosphokinase [K00950; EC 2.7.6.3]

Modules complete in this genome:
* Riboflavin biosynthesis, plants and bacteria, GTP => riboflavin/FMN/FAD (M00125)
* Adenine ribonucleotide biosynthesis, IMP => ADP,ATP (M00049)
* Ubiquinone biosynthesis, prokaryotes, chorismate (+ polyprenyl-PP) => ubiquinol (M00117)
* Glutathione biosynthesis, glutamate => glutathione (M00118)
* Pantothenate biosynthesis, valine/L-aspartate => pantothenate (M00119)
* Coenzyme A biosynthesis, pantothenate => CoA (M00120)
* Heme biosynthesis, plants and bacteria, glutamate => heme (M00121)
* Biotin biosynthesis, pimeloyl-ACP/CoA => biotin (M00123)
* Pyridoxal phosphate biosynthesis, erythrose-4P => pyridoxal-P (M00124)
* Lipoic acid biosynthesis, plants and bacteria, octanoyl-ACP => dihydrolipoyl-E2/H (M00881)
